Chorismate Synthesis in an organism or community that the file does not name
Subsystem of 2015_12_10_model (marichards/methanococcus), a genome-scale metabolic model of an organism or community that the file does not name. It holds 9 reactions and 8 genes.

reaction | equation | compartment | EC | gene rule | PMID
rxn01269[c0]: Prephenate:NADP+ oxidoreductase(decarboxylating) | NADP + Prephenate → CO2 + NADPH + p-hydroxyphenylpyruvate | cytosol | 1.3.1.13, 1.3.1.43 | mmp1514 | -
rxn01739[c0]: ATP:shikimate 3-phosphotransferase | ATP + Shikimate ⇌ ADP + 3-phosphoshikimate | cytosol | 2.7.1.71 | mmp0320 | -
rxn02476[c0]: Phosphoenolpyruvate:3-phosphoshikimate | Phosphoenolpyruvate + 3-phosphoshikimate ⇌ H+ + Phosphate + 5-O--1-Carboxyvinyl-3-phosphoshikimate | cytosol | 2.5.1.19 | mmp1205 | -
rxn01255[c0]: 5-O-(1-Carboxyvinyl)-3-phosphoshikimate phosphate-lyase | 5-O--1-Carboxyvinyl-3-phosphoshikimate → H+ + Phosphate + Chorismate | cytosol | 4.2.3.5 | mmp1333 | -
rxn01740[c0]: Shikimate:NADP+ 5-oxidoreductase | NADP + Shikimate ⇌ H+ + NADPH + 3-Dehydroshikimate | cytosol | 1.1.1.25, 1.1.1.282 | mmp0936 | -
rxn01268[c0]: Prephenate:NAD+ oxidoreductase(decarboxylating) | NAD + Prephenate → CO2 + NADH + p-hydroxyphenylpyruvate | cytosol | 1.3.1.12, 1.3.1.43, 1.3.1.52 | mmp1514 | -
rxn01332[c0]: Phosphoenolpyruvate:D-erythrose-4-phosphate | H2O + Phosphoenolpyruvate + D-Erythrose4-phosphate → H+ + DAHP + Phosphate | cytosol | 2.5.1.54, 4.1.2.15 | mmp1528 | -
rxn02212[c0]: 2-Dehydro-3-deoxy-D-arabino-heptonate 7-phosphate phosphate-lyase | DAHP → H+ + 5-Dehydroquinate + Phosphate | cytosol | 4.2.3.4, 4.6.1.3 | mmp0006 | -
rxn02213[c0]: 3-Dehydroquinate hydro-lyase | 5-Dehydroquinate → H2O + 3-Dehydroshikimate | cytosol | 4.2.1.10 | mmp1394 | -

Genes: mmp0006, mmp1394, mmp1333, mmp1205, mmp1514, mmp0320, mmp0936, mmp1528